Fatty acid biosynthesis in Bradyrhizobium oligotrophicum S58
Subsystem of Path2Models BMID000000142600, a genome-scale metabolic model of Bradyrhizobium oligotrophicum S58. It holds 43 reactions and 30 genes.
The model assigns no subsystems; reactions are grouped by the KEGG pathway of their KEGG reaction, so a group may be only a fragment of its pathway. Arrows are two-way because the pipeline did not curate directions.

1. R07765, EC 1.3.1.93
   H(+) + NADH(2-) + (2E)-Octadecenoyl-[acp] ⇌ Octadecanoyl-[acyl-carrier protein] + NAD(+)  (intracellular)
   Genes: fabI or fabI

2. Hexadecanoyl-[acyl-carrier protein]:malonyl-CoA C-acyltransferase(decarboxylating, oxoacyl- and enoyl-reducing), EC 1.3.1.9, 2.3.1.86
   H(+) + NADH(2-) + trans-Hexadec-2-enoyl-[acp] ⇌ NAD(+) + palmitoyl-[acyl-carrier protein]  (intracellular)
   Genes: fabI or fabI

3. R07762, EC 2.3.1.179, 2.3.1.199, 2.3.1.41
   CO(2) + 3-Oxostearoyl-[acp] + holo-[acyl-carrier protein] ⇌ carboxyacetyl-[acyl-carrier protein] + palmitoyl-[acyl-carrier protein]  (intracellular)
   Genes: S58_RS14685 or S58_RS14690 or fabF or fabB

4. Hexadecanoyl-[acyl-carrier protein:malonyl-CoA C-acyltransferase(decarboxylating, oxoacyl- and enoyl-reducing and thioester-hydrolysing), EC 1.3.1.10, 2.3.1.85
   H(+) + trans-Hexadec-2-enoyl-[acp] + NADPH ⇌ NADP(+) + palmitoyl-[acyl-carrier protein]  (intracellular)
   Genes: fabI or fabI

5. R07763, EC 1.1.1.100
   H(+) + 3-Oxostearoyl-[acp] + NADPH ⇌ 3-Hydroxyoctadecanoyl-[acp] + NADP(+)  (intracellular)
   Genes: S58_RS05885 or S58_RS08560 or S58_RS10525 or S58_RS17740 or fabG or S58_RS22050 or S58_RS31590 or S58_RS32045

6. R07764, EC 4.2.1.134
   H2O + (2E)-Octadecenoyl-[acp] ⇌ 3-Hydroxyoctadecanoyl-[acp]  (intracellular)
   Genes: S58_RS14695 or fabZ

7. (3R)-3-Hydroxypalmitoyl-[acyl-carrier-protein]:NADP+ oxidoreductase, EC 1.1.1.100, 2.3.1.85, 2.3.1.86
   H(+) + 3-oxopalmitoyl-[acyl-carrier protein] + NADPH ⇌ (3R)-3-Hydroxypalmitoyl-[acyl-carrier protein] + NADP(+)  (intracellular)
   Genes: S58_RS05885 or S58_RS08560 or S58_RS10525 or S58_RS17740 or fabG or S58_RS22050 or S58_RS31590 or S58_RS32045

8. (3R)-3-Hydroxypalmitoyl-[acyl-carrier-protein] hydro-lyase, EC 2.3.1.85, 2.3.1.86, 4.2.1.59, 4.2.1.61
   H2O + trans-Hexadec-2-enoyl-[acp] ⇌ (3R)-3-Hydroxypalmitoyl-[acyl-carrier protein]  (intracellular)
   Genes: fabA or S58_RS14695 or fabZ or fabA

9. (3R)-3-Hydroxytetradecanoyl-[acyl-carrier-protein]:NADP+ oxidoreductase, EC 1.1.1.100, 2.3.1.85, 2.3.1.86
   H(+) + 3-Oxotetradecanoyl-[acp] + NADPH ⇌ (3R)-3-Hydroxytetradecanoyl-[acyl-carrier protein] + NADP(+)  (intracellular)
   Genes: S58_RS05885 or S58_RS08560 or S58_RS10525 or S58_RS17740 or fabG or S58_RS22050 or S58_RS31590 or S58_RS32045

10. (3R)-3-Hydroxypalmitoyl-[acyl-carrier-protein] hydro-lyase, EC 2.3.1.85, 2.3.1.86, 4.2.1.59, 4.2.1.61
   H2O + trans-Tetradec-2-enoyl-[acp] ⇌ (3R)-3-Hydroxytetradecanoyl-[acyl-carrier protein]  (intracellular)
   Genes: fabA or S58_RS14695 or fabZ or fabA

11. (3R)-3-Hydroxydodecanoyl-[acyl-carrier-protein]:NADP+ oxidoreductase, EC 1.1.1.100, 2.3.1.85, 2.3.1.86
   H(+) + 3-Oxododecanoyl-[acp] + NADPH ⇌ (R)-3-Hydroxydodecanoyl-[acp] + NADP(+)  (intracellular)
   Genes: S58_RS05885 or S58_RS08560 or S58_RS10525 or S58_RS17740 or fabG or S58_RS22050 or S58_RS31590 or S58_RS32045

12. (3R)-3-Hydroxybutanoyl-[acyl-carrier-protein] hydro-lyase, EC 2.3.1.85, 2.3.1.86, 4.2.1.58, 4.2.1.59, 4.2.1.60, 4.2.1.61
   H2O + trans-Dodec-2-enoyl-[acp] ⇌ (R)-3-Hydroxydodecanoyl-[acp]  (intracellular)
   Genes: fabA or S58_RS14695 or fabZ or fabA

13. (3R)-3-Hydroxydecanoyl-[acyl-carrier-protein]:NADP+ oxidoreductase, EC 1.1.1.100, 2.3.1.85, 2.3.1.86
   H(+) + 3-Oxodecanoyl-[acp] + NADPH ⇌ (3R)-3-Hydroxydecanoyl-[acyl-carrier protein] + NADP(+)  (intracellular)
   Genes: S58_RS05885 or S58_RS08560 or S58_RS10525 or S58_RS17740 or fabG or S58_RS22050 or S58_RS31590 or S58_RS32045

14. (3R)-3-Hydroxybutanoyl-[acyl-carrier-protein] hydro-lyase, EC 2.3.1.85, 2.3.1.86, 4.2.1.58, 4.2.1.59, 4.2.1.60, 4.2.1.61
   H2O + trans-Dec-2-enoyl-[acp] ⇌ (3R)-3-Hydroxydecanoyl-[acyl-carrier protein]  (intracellular)
   Genes: fabA or S58_RS14695 or fabZ or fabA

15. (3R)-3-Hydroxyoctanoyl-[acyl-carrier-protein]:NADP+ oxidoreductase, EC 1.1.1.100, 2.3.1.85, 2.3.1.86
   H(+) + 3-Oxooctanoyl-[acp] + NADPH ⇌ (3R)-3-Hydroxyoctanoyl-[acyl-carrier protein] + NADP(+)  (intracellular)
   Genes: S58_RS05885 or S58_RS08560 or S58_RS10525 or S58_RS17740 or fabG or S58_RS22050 or S58_RS31590 or S58_RS32045

16. (3R)-3-Hydroxybutanoyl-[acyl-carrier-protein] hydro-lyase, EC 2.3.1.85, 2.3.1.86, 4.2.1.58, 4.2.1.59, 4.2.1.61
   H2O + trans-Oct-2-enoyl-[acp] ⇌ (3R)-3-Hydroxyoctanoyl-[acyl-carrier protein]  (intracellular)
   Genes: fabA or S58_RS14695 or fabZ or fabA

17. (3R)-3-Hydroxyhexanoyl-[acyl-carrier-protein]:NADP+ oxidoreductase, EC 1.1.1.100, 2.3.1.85, 2.3.1.86
   H(+) + 3-Oxohexanoyl-[acp] + NADPH ⇌ (R)-3-Hydroxyhexanoyl-[acp] + NADP(+)  (intracellular)
   Genes: S58_RS05885 or S58_RS08560 or S58_RS10525 or S58_RS17740 or fabG or S58_RS22050 or S58_RS31590 or S58_RS32045

18. (3R)-3-Hydroxybutanoyl-[acyl-carrier-protein] hydro-lyase, EC 2.3.1.85, 2.3.1.86, 4.2.1.58, 4.2.1.59
   H2O + trans-Hex-2-enoyl-[acp] ⇌ (R)-3-Hydroxyhexanoyl-[acp]  (intracellular)
   Genes: fabA or S58_RS14695 or fabZ or fabA

19. (3R)-3-Hydroxybutanoyl-[acyl-carrier protein]:NADP+ oxidoreductase, EC 1.1.1.100, 2.3.1.85, 2.3.1.86
   H(+) + acetoacetyl-[acyl-carrier protein] + NADPH ⇌ NADP(+) + (3R)-3-Hydroxybutanoyl-[acyl-carrier protein]  (intracellular)
   Genes: S58_RS05885 or S58_RS08560 or S58_RS10525 or S58_RS17740 or fabG or S58_RS22050 or S58_RS31590 or S58_RS32045

20. (3R)-3-Hydroxybutanoyl-[acyl-carrier-protein] hydro-lyase, EC 4.2.1.58, 4.2.1.59
   H2O + But-2-enoyl-[acyl-carrier protein] ⇌ (3R)-3-Hydroxybutanoyl-[acyl-carrier protein]  (intracellular)
   Genes: fabA or S58_RS14695 or fabZ or fabA

21. Tetradecanoyl-[acyl-carrier protein]:malonyl-CoA C-acyltransferase(decarboxylating, oxoacyl- and enoyl-reducing and thioester-hydrolysing), EC 1.3.1.10, 2.3.1.85
   H(+) + trans-Tetradec-2-enoyl-[acp] + NADPH ⇌ NADP(+) + myristoyl-[acyl-carrier protein]  (intracellular)
   Genes: fabI or fabI

22. Tetradecanoyl-[acyl-carrier protein]:malonyl-[acyl-carrier-protein] C-acyltransferase (decarboxylating), EC 2.3.1.179, 2.3.1.180, 2.3.1.41, 2.3.1.85, 2.3.1.86
   CO(2) + 3-oxopalmitoyl-[acyl-carrier protein] + holo-[acyl-carrier protein] ⇌ carboxyacetyl-[acyl-carrier protein] + myristoyl-[acyl-carrier protein]  (intracellular)
   Genes: S58_RS14685 or S58_RS14690 or fabF or fabB

23. Acyl-[acyl-carrier-protein]:malonyl-[acyl-carrier-protein] C-acyltransferase (decarboxylating), EC 2.3.1.179, 2.3.1.180, 2.3.1.41, 2.3.1.85, 2.3.1.86
   acetyl-[acyl-carrier protein] + carboxyacetyl-[acyl-carrier protein] ⇌ acetoacetyl-[acyl-carrier protein] + CO(2) + holo-[acyl-carrier protein]  (intracellular)
   Genes: S58_RS16325 or fabB or S58_RS14685 or S58_RS14690 or fabF

24. acetyl-CoA:[acyl-carrier-protein] S-acetyltransferase, EC 2.3.1.179, 2.3.1.180, 2.3.1.38, 2.3.1.41, 2.3.1.85, 2.3.1.86
   CoA + acetyl-[acyl-carrier protein] ⇌ acetyl-CoA(4-) + holo-[acyl-carrier protein]  (intracellular)
   Genes: S58_RS16325

25. dodecanoyl-[acyl-carrier-protein]:malonyl-[acyl-carrier-protein] C-acyltransferase (decarboxylating), EC 2.3.1.179, 2.3.1.180, 2.3.1.41, 2.3.1.85, 2.3.1.86
   CO(2) + 3-Oxotetradecanoyl-[acp] + holo-[acyl-carrier protein] ⇌ carboxyacetyl-[acyl-carrier protein] + a dodecanoyl-[acp]  (intracellular)
   Genes: S58_RS14685 or S58_RS14690 or fabF or fabB

26. Dodecanoyl-[acyl-carrier protein]:malonyl-CoA C-acyltransferase(decarboxylating, oxoacyl- and enoyl-reducing), EC 1.3.1.9, 2.3.1.86
   H(+) + NADH(2-) + trans-Dodec-2-enoyl-[acp] ⇌ a dodecanoyl-[acp] + NAD(+)  (intracellular)
   Genes: fabI or fabI

27. Dodecanoyl-[acyl-carrier protein]: malonyl-CoA C-acyltransferase(decarboxylating, oxoacyl- and enoyl-reducing and thioester-hydrolysing), EC 1.3.1.10, 2.3.1.85
   H(+) + trans-Dodec-2-enoyl-[acp] + NADPH ⇌ NADP(+) + a dodecanoyl-[acp]  (intracellular)
   Genes: fabI or fabI

28. Decanoyl-[acyl-carrier protein]:malonyl-CoA C-acyltransferase(decarboxylating, oxoacyl- and enoyl-reducing and thioester-hydrolysing), EC 1.3.1.10, 2.3.1.85
   H(+) + trans-Dec-2-enoyl-[acp] + NADPH ⇌ decanoyl-[acyl-carrier protein] + NADP(+)  (intracellular)
   Genes: fabI or fabI

29. Decanoyl-[acyl-carrier protein]:malonyl-[acyl-carrier-protein] C-acyltransferase (decarboxylating), EC 2.3.1.179, 2.3.1.180, 2.3.1.41, 2.3.1.85, 2.3.1.86
   CO(2) + 3-Oxododecanoyl-[acp] + holo-[acyl-carrier protein] ⇌ decanoyl-[acyl-carrier protein] + carboxyacetyl-[acyl-carrier protein]  (intracellular)
   Genes: S58_RS14685 or S58_RS14690 or fabF or fabB

30. Decanoyl-[acyl-carrier protein]:malonyl-CoA C-acyltransferase(decarboxylating, oxoacyl- and enoyl-reducing), EC 1.3.1.9, 2.3.1.86
   H(+) + NADH(2-) + trans-Dec-2-enoyl-[acp] ⇌ decanoyl-[acyl-carrier protein] + NAD(+)  (intracellular)
   Genes: fabI or fabI

31. Tetradecanoyl-[acyl-carrier protein]:malonyl-CoA C-acyltransferase(decarboxylating, oxoacyl- and enoyl-reducing), EC 1.3.1.9, 2.3.1.86
   H(+) + NADH(2-) + trans-Tetradec-2-enoyl-[acp] ⇌ myristoyl-[acyl-carrier protein] + NAD(+)  (intracellular)
   Genes: fabI or fabI

32. Octanoyl-[acyl-carrier protein]:malonyl-CoA C-acyltransferase(decarboxylating, oxoacyl- and enoyl-reducing), EC 1.3.1.9, 2.3.1.86
   H(+) + NADH(2-) + trans-Oct-2-enoyl-[acp] ⇌ NAD(+) + octanoyl-[acyl-carrier protein]  (intracellular)
   Genes: fabI or fabI

33. Hexanoyl-[acyl-carrier protein]:malonyl-CoA C-acyltransferase(decarboxylating, oxoacyl- and enoyl-reducing), EC 1.3.1.9, 2.3.1.86
   H(+) + NADH(2-) + trans-Hex-2-enoyl-[acp] ⇌ Hexanoyl-[acp] + NAD(+)  (intracellular)
   Genes: fabI or fabI

34. hexanoyl-[acyl-carrier protein]:malonyl-[acyl-carrier-protein] C-acyltransferase (decarboxylating), EC 2.3.1.179, 2.3.1.180, 2.3.1.41, 2.3.1.85, 2.3.1.86
   CO(2) + 3-Oxooctanoyl-[acp] + holo-[acyl-carrier protein] ⇌ carboxyacetyl-[acyl-carrier protein] + Hexanoyl-[acp]  (intracellular)
   Genes: S58_RS14685 or S58_RS14690 or fabF or fabB

35. Hexanoyl-[acyl-carrier protein]:oxoacyl- and enoyl-reducing and thioester-hydrolysing), EC 1.3.1.10, 2.3.1.85
   H(+) + trans-Hex-2-enoyl-[acp] + NADPH ⇌ Hexanoyl-[acp] + NADP(+)  (intracellular)
   Genes: fabI or fabI

36. Octanoyl-[acyl-carrier protein]:malonyl-CoA C-acyltransferase(decarboxylating, oxoacyl- and enoyl-reducing and thioester-hydrolysing), EC 1.3.1.10, 2.3.1.85
   H(+) + trans-Oct-2-enoyl-[acp] + NADPH ⇌ NADP(+) + octanoyl-[acyl-carrier protein]  (intracellular)
   Genes: fabI or fabI

37. Butyryl-[acyl-carrier protein]:malonyl-CoA C-acyltransferase(decarboxylating, oxoacyl- and enoyl-reducing and thioester-hydrolysing), EC 1.3.1.10
   H(+) + But-2-enoyl-[acyl-carrier protein] + NADPH ⇌ Butyryl-[acp] + NADP(+)  (intracellular)
   Genes: fabI or fabI

38. butyryl-[acyl-carrier protein]:malonyl-[acyl-carrier-protein] C-acyltransferase (decarboxylating), EC 2.3.1.179, 2.3.1.180, 2.3.1.41, 2.3.1.85, 2.3.1.86
   CO(2) + 3-Oxohexanoyl-[acp] + holo-[acyl-carrier protein] ⇌ carboxyacetyl-[acyl-carrier protein] + Butyryl-[acp]  (intracellular)
   Genes: S58_RS14685 or S58_RS14690 or fabF or fabB

39. Butyryl-[acyl-carrier protein]:malonyl-CoA C-acyltransferase(decarboxylating, oxoacyl- and enoyl-reducing), EC 1.3.1.9, 2.3.1.86
   H(+) + NADH(2-) + But-2-enoyl-[acyl-carrier protein] ⇌ Butyryl-[acp] + NAD(+)  (intracellular)
   Genes: fabI or fabI

40. Octanoyl-[acyl-carrier protein]:malonyl-[acyl-carrier-protein] C-acyltransferase (decarboxylating), EC 2.3.1.179, 2.3.1.180, 2.3.1.41, 2.3.1.85, 2.3.1.86
   CO(2) + 3-Oxodecanoyl-[acp] + holo-[acyl-carrier protein] ⇌ carboxyacetyl-[acyl-carrier protein] + octanoyl-[acyl-carrier protein]  (intracellular)
   Genes: S58_RS14685 or S58_RS14690 or fabF or fabB

41. Malonyl-CoA:[acyl-carrier-protein] S-malonyltransferase, EC 2.3.1.0, 2.3.1.39, 2.3.1.85, 2.3.1.86
   CoA + carboxyacetyl-[acyl-carrier protein] ⇌ malonyl-CoA(5-) + holo-[acyl-carrier protein]  (intracellular)
   Genes: fabD

42. Acetyl-CoA:carbon-dioxide ligase (ADP-forming), EC 6.4.1.2
   H(+) + malonyl-CoA(5-) + ADP + phosphate ⇌ acetyl-CoA(4-) + ATP + bicarbonate  (intracellular)
   Genes: accD or accC or accB or S58_RS26485 or S58_RS34485

43. Palmitate:CoA ligase (AMP-forming), EC 6.2.1.12, 6.2.1.3
   diphosphate(3-) + AMP + palmitoyl-CoA ⇌ palmitate + CoA + ATP  (intracellular)
   Genes: S58_RS02980 or S58_RS03450 or S58_RS05065 or S58_RS10445 or S58_RS11945 or S58_RS24655 or pimA